One subsystem of rsol (cdanielmachado/carveme), a genome-scale metabolic model of an organism or community that the file does not name: 4 reactions and 6 genes.
The model file names no subsystems; reactions are grouped by the subsystem or pathway that their identifiers have in BiGG, VMH, KEGG or MetaCyc, so a group may be only a fragment of its pathway.

- Formate [cytosol] + 2 Ferricytochrome c6 [periplasm] => CO2 [cytosol] + H+ [cytosol] + 2 Ferrocytochrome c6 [periplasm]. Formate Dehydrogenase (ferrocytochrome c6) (periplasm), no gene assigned.
- Glycolate + O2 => Glyoxylate + Hydrogen peroxide in the cytosol. Glycolate oxidase (EC 1.1.3.15), encoded by WP_011000415.1 or (WP_011002576.1 and WP_011002577.1 and WP_011002578.1).
- Glyoxylate + H2O + NAD+ => 2 H+ + NADH + Oxalate in the cytosol. Glyoxylate oxidase, encoded by WP_011002273.1.
- Glycine + H2O + O2 => Glyoxylate + Hydrogen peroxide + Ammonium in the cytosol. Glycine oxidase (EC 1.4.3.19, 1.4.3.3), encoded by WP_011004836.1.

Genes: WP_011002273.1, WP_011000415.1, WP_011002576.1, WP_011002577.1, WP_011002578.1, WP_011004836.1

Subsystem: Glyoxylate and dicarboxylate metabolism